Achromobacter xylosoxidans PCF1_G1387 (cristalzucsd/Achromobacter_xylosoxidans): Nucleotide Salvage Pathway
Organism: Achromobacter xylosoxidans
127 reactions and 62 genes.
The model file names no subsystems; reactions are grouped by the subsystem or pathway that their identifiers have in BiGG, VMH, KEGG or MetaCyc, so a group may be only a fragment of its pathway.

- GDP + H2O => H+ + Phosphate + GMP in the cytoplasm. Nucleoside diphosphatase  GDP (EC 3.6.1.6, 3.6.1.5, 3.6.1.42), no gene assigned.
- GMP + H2O => Phosphate + Guanosine in the cytoplasm. 5'-nucleotidase (GMP) (EC 3.1.3.5), encoded by fig|222.276.peg.3705 or fig|222.276.peg.870.
- ATP + Guanosine => H+ + ADP + GMP in the cytoplasm. Guanosine kinase (EC 2.7.1.73), no gene assigned.
- ATP + GMP <=> ADP + GDP in the cytoplasm. Guanylate kinase (GMP:ATP) (EC 2.7.4.8), encoded by fig|222.276.peg.922.
- H2O + UDP => H+ + UMP + Phosphate in the cytoplasm. Nucleoside diphosphatase  UDP (EC 3.6.1.6, 3.6.1.5, 3.1.3.2, 3.6.1.9), encoded by fig|222.276.peg.5606 or fig|222.276.peg.1482.
- UMP + H2O => Phosphate + Uridine in the cytoplasm. 5'-nucleotidase (UMP) (EC 3.1.3.5), encoded by fig|222.276.peg.3705 or fig|222.276.peg.870.
- Phosphate + Uridine <=> Alpha-D-Ribose 1-phosphate + Uracil in the cytoplasm. Pyrimidine-nucleoside phosphorylase (uracil) (EC 2.4.2.3, 2.4.2.2), no gene assigned.
- Phosphate + Adenosine <=> Alpha-D-Ribose 1-phosphate + Adenine in the cytoplasm. Purine-nucleoside phosphorylase (Adenosine) (EC 2.4.2.1), no gene assigned.
- Phosphate + Deoxyadenosine <=> 2-Deoxy-D-ribose 1-phosphate + Adenine in the cytoplasm. Purine-nucleoside phosphorylase (Deoxyadenosine) (EC 2.4.2.1), no gene assigned.
- Deoxyuridine + Phosphate <=> 2-Deoxy-D-ribose 1-phosphate + Uracil in the cytoplasm. Deoxyuridine phosphorylase (EC 2.4.2.3, 2.4.2.1, 2.4.2.4, 2.4.2.2), no gene assigned.
- Phosphate + Thymidine <=> 2-Deoxy-D-ribose 1-phosphate + Thymine in the cytoplasm. Thymidine phosphorylase (EC 2.4.2.4, 2.4.2.2), no gene assigned.
- Uracil + 5-Phospho-alpha-D-ribose 1-diphosphate => UMP + Diphosphate in the cytoplasm. Uracil phosphoribosyltransferase (EC 2.4.2.9), encoded by fig|222.276.peg.5123.
- UMP + ATP <=> ADP + UDP in the cytoplasm. UMP kinase (EC 2.7.4.4, 2.7.4.22, 2.7.4.14), encoded by fig|222.276.peg.1474.
- H+ + O2 + Uracil + Nicotinamide adenine dinucleotide - reduced => Ureidoacrylate peracid + Nicotinamide adenine dinucleotide in the cytoplasm. Pyrimidine oxygenase, encoded by fig|222.276.peg.1219.
- Nicotinamide adenine dinucleotide + 5,6-dihydrouracil <=> H+ + Uracil + Nicotinamide adenine dinucleotide - reduced in the cytoplasm. Dihydrouracil dehydrogenase (NAD) (EC 1.3.1.1), encoded by fig|222.276.peg.2700.
- 5-Phospho-alpha-D-ribose 1-diphosphate + Adenine => Diphosphate + AMP in the cytoplasm. Adenine phosphoribosyltransferase (EC 2.4.2.8, 2.4.2.7), encoded by fig|222.276.peg.4346.
- H+ + H2O + Adenine => Ammonium + Hypoxanthine in the cytoplasm. Adenine deaminase (EC 3.5.4.2), no gene assigned.
- 5-Phospho-alpha-D-ribose 1-diphosphate + Hypoxanthine => IMP + Diphosphate in the cytoplasm. Hypoxanthine phosphoribosyltransferase (Hypoxanthine) (EC 2.4.2.8), no gene assigned.
- IMP + H2O => Phosphate + Inosine in the cytoplasm. 5'-nucleotidase (IMP) (EC 3.1.3.5, 3.1.3.99), encoded by fig|222.276.peg.3705 or fig|222.276.peg.870.
- Phosphate + Inosine <=> Alpha-D-Ribose 1-phosphate + Hypoxanthine in the cytoplasm. Purine-nucleoside phosphorylase (Inosine) (EC 2.4.2.15, 2.4.2.1), no gene assigned.
- Nicotinamide adenine dinucleotide + H2O + Hypoxanthine => H+ + Xanthine + Nicotinamide adenine dinucleotide - reduced in the cytoplasm. Hypoxanthine dehydrogenase (EC 1.17.1.4), encoded by fig|222.276.peg.621.
- Xanthine + 5-Phospho-alpha-D-ribose 1-diphosphate => Diphosphate + Xanthosine 5'-phosphate in the cytoplasm. Xanthine phosphoribosyltransferase (EC 2.4.2.8, 2.4.2.22), encoded by fig|222.276.peg.1973.
- Xanthosine 5'-phosphate + H2O => Xanthosine + Phosphate in the cytoplasm. 5'-nucleotidase (XMP) (EC 3.1.3.5), encoded by fig|222.276.peg.3705 or fig|222.276.peg.870.
- Xanthine + Nicotinamide adenine dinucleotide + H2O => H+ + Nicotinamide adenine dinucleotide - reduced + Urate in the cytoplasm. Xanthine dehydrogenase (EC 1.17.1.4), encoded by fig|222.276.peg.621.
- ATP + Inosine => H+ + IMP + ADP in the cytoplasm. Insosine kinase (EC 2.7.1.73), no gene assigned.
- ATP + Uridine => H+ + UMP + ADP in the cytoplasm. Uridine kinase  ATPUridine (EC 2.7.1.48, 2.7.1.213), no gene assigned.
- H2O + GTP => H+ + Diphosphate + GMP in the cytoplasm. Nucleoside triphosphate pyrophosphorylase (gtp) (EC 3.6.1.8, 3.6.1.-, 3.6.1.9), encoded by fig|222.276.peg.1482.
- H2O + GTP => Inorganic triphosphate + Guanosine in the cytoplasm. Nucleoside triphosphate tripolyhydrolase, encoded by fig|222.276.peg.4125.
- ADP + Reduced thioredoxin => DADP + Oxidized thioredoxin + H2O in the cytoplasm. Ribonucleoside-diphosphate reductase (ADP) (EC 1.17.4.1), encoded by fig|222.276.peg.3354 and fig|222.276.peg.3355.
- DADP + ATP <=> ADP + DATP in the cytoplasm. Nucleoside-diphosphate kinase (ATP:dADP) (EC 2.7.4.6), encoded by fig|222.276.peg.1988.
- H+ + DATP + H2O => Ammonium + DITP(4-) in the cytoplasm. DATP amine hydrolysis (spontaneous), spontaneous (no gene).
- DITP(4-) + H2O => H+ + DIMP C10H12N4O7P + Diphosphate in the cytoplasm. Nucleoside triphosphate pyrophosphorylase (ditp) (EC 3.6.1.66, 3.6.1.-), encoded by fig|222.276.peg.940.
- DIMP C10H12N4O7P + H2O => Phosphate + Deoxyinosine in the cytoplasm. 5'-nucleotidase (dIMP), encoded by fig|222.276.peg.870.
- DATP + H2O => H+ + Diphosphate + DAMP in the cytoplasm. Nucleoside triphosphate pyrophosphorylase (datp) (EC 3.6.1.19, 3.6.1.9), encoded by fig|222.276.peg.1482.
- H2O + DAMP => Phosphate + Deoxyadenosine in the cytoplasm. 5'-nucleotidase (dAMP) (EC 3.1.3.5, 3.1.3.89), encoded by fig|222.276.peg.870.
- H+ + Deoxyadenosine + H2O => Ammonium + Deoxyinosine in the cytoplasm. Deoxyadenosine deaminase (EC 3.5.4.4), encoded by fig|222.276.peg.102.
- ATP + DAMP <=> DADP + ADP in the cytoplasm. Deoxyadenylate kinase (EC 2.7.4.11, 2.7.4.13, 2.7.4.3), encoded by fig|222.276.peg.187.
- Reduced thioredoxin + UDP => DUDP + Oxidized thioredoxin + H2O in the cytoplasm. Ribonucleoside-diphosphate reductase (UDP) (EC 1.17.4.1), encoded by fig|222.276.peg.3354 and fig|222.276.peg.3355.
- DUDP + ATP <=> DUTP + ADP in the cytoplasm. Nucleoside-diphosphate kinase (ATP:dUDP) (EC 2.7.4.6), encoded by fig|222.276.peg.1988.
- DUTP + H2O => H+ + Diphosphate + DUMP in the cytoplasm. DUTP diphosphatase (EC 3.6.1.-, 3.6.1.23, 3.6.1.9), encoded by fig|222.276.peg.233 or fig|222.276.peg.1482.
- 5,10-Methylenetetrahydrofolate + DUMP => DTMP + 7,8-Dihydrofolate in the cytoplasm. Thymidylate synthase (EC 2.1.1.45), encoded by fig|222.276.peg.4716.
- DTMP + H2O => Phosphate + Thymidine in the cytoplasm. 5'-nucleotidase (dTMP) (EC 3.1.3.35, 3.1.3.89, 3.1.3.5), encoded by fig|222.276.peg.870.
- Thymidine + ATP => H+ + ADP + DTMP in the cytoplasm. Thymidine kinase (ATP:thymidine) (EC 2.7.1.145, 2.7.1.21), encoded by fig|222.276.peg.3473 or fig|222.276.peg.4774.
- ATP + DTMP <=> ADP + DTDP in the cytoplasm. DTMP kinase (EC 2.7.4.13, 2.7.4.12, 2.7.4.9), encoded by fig|222.276.peg.1438.
- ATP + DTDP <=> ADP + DTTP in the cytoplasm. Nucleoside-diphosphate kinase (ATP:dTDP) (EC 2.7.4.6), encoded by fig|222.276.peg.1988.
- DTTP + H2O => H+ + DTMP + Diphosphate in the cytoplasm. Nucleoside triphosphate pyrophosphorylase (dttp) (EC 3.6.1.19, 3.6.1.9), encoded by fig|222.276.peg.1482.
- Phosphoenolpyruvate + H+ + DTDP => DTTP + Pyruvate in the cytoplasm. RE2954, encoded by fig|222.276.peg.3089.
- H2O + DUMP => Deoxyuridine + Phosphate in the cytoplasm. 5'-nucleotidase (dUMP) (EC 3.1.3.5, 3.1.3.89), encoded by fig|222.276.peg.3705 or fig|222.276.peg.870.
- Deoxyuridine + ATP => H+ + ADP + DUMP in the cytoplasm. Deoxyuridine kinase (ATP:Deoxyuridine) (EC 2.7.1.145, 2.7.1.21), encoded by fig|222.276.peg.1111.
- H2O + CMP => Cytidine + Phosphate in the cytoplasm. 5'-nucleotidase (CMP) (EC 3.1.3.5, 3.1.3.91), encoded by fig|222.276.peg.870.
- Cytidine + GTP => H+ + GDP + CMP in the cytoplasm. Cytidine kinase (GTP) (EC 2.7.1.48, 2.7.1.213), encoded by fig|222.276.peg.1895.
- Cytidine + ATP => H+ + ADP + CMP in the cytoplasm. ATP:cytidine 5'-phosphotransferase (EC 2.7.1.48, 2.7.1.213), no gene assigned.
- H2O + AMP => Phosphate + Adenosine in the cytoplasm. 5'-nucleotidase (AMP) (EC 3.1.3.5), encoded by fig|222.276.peg.3705 or fig|222.276.peg.870.
- H+ + Adenosine + H2O => Ammonium + Inosine in the cytoplasm. Adenosine deaminase (EC 3.5.4.4), encoded by fig|222.276.peg.102.
- ATP + Adenosine => H+ + ADP + AMP in the cytoplasm. Adenosine kinase (EC 2.7.1.74, 2.7.1.20), encoded by fig|222.276.peg.187.
- ATP + AMP <=> 2 ADP in the cytoplasm. Adenylate kinase (EC 2.7.4.3), encoded by fig|222.276.peg.187.
- ATP + UDP <=> ADP + UTP in the cytoplasm. Nucleoside-diphosphate kinase (ATP:UDP) (EC 2.7.4.6), encoded by fig|222.276.peg.1988.
- UTP + H2O => H+ + UMP + Diphosphate in the cytoplasm. Nucleoside triphosphate pyrophosphorylase (utp) (EC 3.6.1.8, 3.6.1.9), encoded by fig|222.276.peg.1482.
- 2 Flavodoxin reduced + 2 H+ + UTP => DUTP + H2O + 2 Flavodoxin semi oxidized in the cytoplasm. Ribonucleoside-triphosphate reductase (UTP) (flavodoxin), encoded by fig|222.276.peg.2698.
- ATP + GDP <=> ADP + GTP in the cytoplasm. Nucleoside-diphosphate kinase (ATP:GDP) (EC 2.7.4.6), encoded by fig|222.276.peg.1988.
- ADPribose + H2O => Alpha-D-Ribose 5-phosphate + 2 H+ + AMP in the cytoplasm. ADPribose diphosphatase (EC 3.6.1.13), encoded by fig|222.276.peg.2940 or fig|222.276.peg.56.
- H2O + AMP => Alpha-D-Ribose 5-phosphate + Adenine in the cytoplasm. AMP nucleosidase (EC 3.2.2.4), encoded by fig|222.276.peg.932.
- ATP + H2O => H+ + Diphosphate + AMP in the cytoplasm. Nucleoside triphosphate pyrophosphorylase (atp) (EC 3.6.1.8, 3.6.1.9), encoded by fig|222.276.peg.1482.
- H+ + H2O + Cytosine => Ammonium + Uracil in the cytoplasm. Cytosine deaminase (EC 3.5.4.1), encoded by fig|222.276.peg.3952 or fig|222.276.peg.3945 or fig|222.276.peg.2860 or fig|222.276.peg.2162.
- H2O + P1,P5-Bis(5'-adenosyl) pentaphosphate => 2 H+ + ADP + ATP in the cytoplasm. Ap5A hydrolase (EC 3.6.1.61), encoded by fig|222.276.peg.3385.
- ATP => Diphosphate + CAMP in the cytoplasm. Adenylate cyclase (EC 4.6.1.1), encoded by fig|222.276.peg.4775 or fig|222.276.peg.4775 or fig|222.276.peg.4364.
- H2O + CAMP => H+ + AMP in the cytoplasm. 3',5'-cyclic-nucleotide phosphodiesterase (EC 3.1.4.53, 3.1.4.17), encoded by fig|222.276.peg.3857 or fig|222.276.peg.3757.
- H2O + GTP => H+ + Phosphate + GDP in the cytoplasm. Nucleoside-triphosphatase (GTP) (EC 3.6.1.5, 3.6.5.5, 3.6.1.15, 3.6.5.3, 3.6.5.1, 3.6.5.2, 3.6.5.6, 3.6.5.4), encoded by fig|222.276.peg.2480 or fig|222.276.peg.3633 or fig|222.276.peg.4215 or fig|222.276.peg.1978.
- GTP + AMP <=> ADP + GDP in the cytoplasm. Adentylate kinase (GTP) (EC 2.7.4.10, 2.7.4.4), encoded by fig|222.276.peg.187.
- P1,P4-Bis(5'-guanosyl) tetraphosphate + H2O => 2 H+ + 2 GDP in the cytoplasm. Gp4G hydrolase, encoded by fig|222.276.peg.3385.
- ATP + CMP <=> ADP + CDP in the cytoplasm. Cytidylate kinase (CMP) (EC 2.7.4.25, 2.7.4.14), encoded by fig|222.276.peg.2516.
- H2O + CDP => H+ + Phosphate + CMP in the cytoplasm. CDP phosphohydrolase (EC 3.6.1.6, 3.6.1.5), no gene assigned.
- Reduced thioredoxin + CDP => Oxidized thioredoxin + H2O + DCDP in the cytoplasm. Ribonucleoside-diphosphate reductase (CDP) (EC 1.17.4.1), encoded by fig|222.276.peg.3354 and fig|222.276.peg.3355.
- ATP + DCDP <=> ADP + DCTP in the cytoplasm. Nucleoside-diphosphate kinase (ATP:dCDP) (EC 2.7.4.6), encoded by fig|222.276.peg.1988.
- DCTP + H2O => H+ + Diphosphate + DCMP in the cytoplasm. Nucleoside triphosphate pyrophosphorylase (dctp) (EC 3.6.1.9, 3.6.1.12, 3.6.1.65), encoded by fig|222.276.peg.1482.
- ATP + DCMP <=> ADP + DCDP in the cytoplasm. Cytidylate kinase (dCMP) (EC 2.7.4.13, 2.7.4.14, 2.7.4.25), encoded by fig|222.276.peg.2516.
- DCMP + H2O => Phosphate + Deoxycytidine in the cytoplasm. 5'-nucleotidase (dCMP) (EC 3.1.3.5, 3.1.3.89), encoded by fig|222.276.peg.3705 or fig|222.276.peg.870.
- H+ + DCTP + H2O => DUTP + Ammonium in the cytoplasm. DCTP deaminase (EC 3.5.4.13), encoded by fig|222.276.peg.4685.
- ATP + CDP <=> CTP + ADP in the cytoplasm. Nucleoside-diphosphate kinase (ATP:CDP) (EC 2.7.4.6), encoded by fig|222.276.peg.1988.
- CTP + H2O => H+ + Diphosphate + CMP in the cytoplasm. Nucleoside triphosphate pyrophosphorylase (ctp) (EC 3.6.1.8, 3.6.1.9, 3.6.1.65), encoded by fig|222.276.peg.1482.
- CTP + H2O => H+ + Phosphate + CDP in the cytoplasm. Nucleoside-triphosphatase (CTP) (EC 3.6.1.5, 3.6.1.15), encoded by fig|222.276.peg.2480.
- Glutaredoxin (reduced) + CDP => H2O + DCDP + Glutaredoxin (oxidized) in the cytoplasm. Ribonucleoside-diphosphate reductase (CDP) (glutaredoxin), encoded by fig|222.276.peg.3354.
- Phosphoenolpyruvate + H+ + CDP => CTP + Pyruvate in the cytoplasm. Pyruvate kinase(4) (EC 2.7.1.40), encoded by fig|222.276.peg.3089.
- 2 Flavodoxin reduced + 2 H+ + CTP => DCTP + H2O + 2 Flavodoxin semi oxidized in the cytoplasm. Ribonucleoside-triphosphate reductase (CTP) (flavodoxin), encoded by fig|222.276.peg.2698.
- H2O + DGMP => Deoxyguanosine + Phosphate in the periplasm. 5'-nucleotidase (dGMP) (EC 3.1.3.5, 3.1.3.89), encoded by fig|222.276.peg.3705 or fig|222.276.peg.870.
- Glutaredoxin (reduced) + UDP => DUDP + H2O + Glutaredoxin (oxidized) in the cytoplasm. Ribonucleoside-diphosphate reductase (UDP) (glutaredoxin), encoded by fig|222.276.peg.3354.
- ADP + Glutaredoxin (reduced) => DADP + H2O + Glutaredoxin (oxidized) in the cytoplasm. Ribonucleoside-diphosphate reductase (ADP) (glutaredoxin), encoded by (fig|222.276.peg.3355 and fig|222.276.peg.3354) or (fig|222.276.peg.1364 and fig|222.276.peg.1362).
- Glutaredoxin (reduced) + GDP => DGDP + H2O + Glutaredoxin (oxidized) in the cytoplasm. Ribonucleoside-diphosphate reductase (GDP) (glutaredoxin), encoded by (fig|222.276.peg.3355 and fig|222.276.peg.3354) or (fig|222.276.peg.1364 and fig|222.276.peg.1362).
- DGDP + ATP <=> ADP + DGTP in the cytoplasm. Nucleoside-diphosphate kinase (ATP:dGDP) (EC 2.7.4.6), encoded by fig|222.276.peg.1988.
- H2O + DGTP => H+ + Diphosphate + DGMP in the cytoplasm. Nucleoside triphosphate pyrophosphorylase (dgtp) (EC 3.6.1.-, 3.6.1.19, 3.6.1.9), encoded by fig|222.276.peg.1482.
- DGMP + H2O => Phosphate + Deoxyguanosine in the cytoplasm. 5'-nucleotidase (dGMP) (EC 3.1.3.5, 3.1.3.89), encoded by fig|222.276.peg.3705 or fig|222.276.peg.870.
- ATP + DGMP <=> ADP + DGDP in the cytoplasm. Deoxyguanylate kinase (dGMP:ATP) (EC 2.7.4.13, 2.7.4.12, 2.7.4.8), encoded by fig|222.276.peg.922.
- H2O + DGTP => Inorganic triphosphate + Deoxyguanosine in the cytoplasm. Nucleoside triphosphate tripolyhydrolase (EC 3.1.5.1), encoded by fig|222.276.peg.4125.
- GTP => Diphosphate + 3',5'-Cyclic GMP in the cytoplasm. Guanylate cyclase (EC 4.6.1.2, 4.6.1.1), encoded by fig|222.276.peg.4775 or fig|222.276.peg.4775 or fig|222.276.peg.4364.
- H2O + 3',5'-Cyclic GMP => H+ + GMP in the cytoplasm. 3',5'-cyclic-nucleotide phosphodiesterase (EC 3.1.4.35, 3.1.4.17), encoded by fig|222.276.peg.3857 or fig|222.276.peg.3757.
- H+ + ATP + H2O => Ammonium + ITP in the cytoplasm. ATP amine hydrolysis (spontaneous) (EC 3.5.4.17, 3.5.4.18), spontaneous (no gene).
- ITP + AMP <=> ADP + IDP in the cytoplasm. Adentylate kinase (ITP), encoded by fig|222.276.peg.187.
- H2O + ITP => H+ + IMP + Diphosphate in the cytoplasm. Nucleoside triphosphate pyrophosphorylase (itp) (EC 3.6.1.8, 3.6.1.-, 3.6.1.9), encoded by fig|222.276.peg.1482.
- H2O + ITP => H+ + Phosphate + IDP in the cytoplasm. Nucleoside-triphosphatase (ITP) (EC 3.6.1.5), encoded by fig|222.276.peg.2480.
- H2O + Xanthosine 5'-phosphate => Xanthosine + Phosphate in the periplasm. 5'-nucleotidase (XMP) (EC 3.1.3.5), encoded by fig|222.276.peg.3705 or fig|222.276.peg.870.
- DUMP + H2O => Deoxyuridine + Phosphate in the periplasm. 5'-nucleotidase (dUMP) (EC 3.1.3.5, 3.1.3.89), encoded by fig|222.276.peg.3705 or fig|222.276.peg.870.
- H2O + UMP => Uridine + Phosphate in the periplasm. 5'-nucleotidase (UMP) (EC 3.1.3.5), encoded by fig|222.276.peg.3705 or fig|222.276.peg.870.
- H2O + DCMP => Deoxycytidine + Phosphate in the periplasm. 5'-nucleotidase (dCMP) (EC 3.1.3.5, 3.1.3.89), encoded by fig|222.276.peg.3705 or fig|222.276.peg.870.
- H2O + CMP => Cytidine + Phosphate in the periplasm. 5'-nucleotidase (CMP) (EC 3.1.3.5, 3.1.3.91), encoded by fig|222.276.peg.3705 or fig|222.276.peg.870.
- H2O + DTMP => Thymidine + Phosphate in the periplasm. 5'-nucleotidase (dTMP) (EC 3.1.3.35, 3.1.3.89, 3.1.3.5), encoded by fig|222.276.peg.3705 or fig|222.276.peg.870.
- H2O + DAMP => Phosphate + Deoxyadenosine in the periplasm. 5'-nucleotidase (dAMP) (EC 3.1.3.5, 3.1.3.89), encoded by fig|222.276.peg.3705 or fig|222.276.peg.870.
- H2O + AMP => Adenosine + Phosphate in the periplasm. 5'-nucleotidase (AMP) (EC 3.1.3.5), encoded by fig|222.276.peg.3705 or fig|222.276.peg.870.
- H2O + GMP => Guanosine + Phosphate in the periplasm. 5'-nucleotidase (GMP) (EC 3.1.3.5), encoded by fig|222.276.peg.3705 or fig|222.276.peg.870.
- GDP + Reduced thioredoxin => DGDP + Oxidized thioredoxin + H2O in the cytoplasm. Ribonucleoside-diphosphate reductase (GDP) (EC 1.17.4.1), encoded by fig|222.276.peg.3354 and fig|222.276.peg.3355.
- Guanine + 5-Phospho-alpha-D-ribose 1-diphosphate => Diphosphate + GMP in the cytoplasm. Guanine phosphoribosyltransferase (EC 2.4.2.8, 2.4.2.7, 2.4.2.22), encoded by fig|222.276.peg.1973 or fig|222.276.peg.4346.
- H2O + IMP => Inosine + Phosphate in the periplasm. 5'-nucleotidase (IMP) (EC 3.1.3.5, 3.1.3.99), encoded by fig|222.276.peg.3705 or fig|222.276.peg.870.
- 2 GTP => Cyclic diguanosine monophosphate + 2 Diphosphate in the cytoplasm. Diguanylate cyclase, encoded by fig|222.276.peg.1094 or fig|222.276.peg.2369 or fig|222.276.peg.4894 or fig|222.276.peg.3414 or fig|222.276.peg.13.
- 5-Phosphoguanylyl(3->5)guanosine + H2O => H+ + 2 GMP in the cytoplasm. Linear diguanylate phosphodiesterase, encoded by fig|222.276.peg.1706.
- 2 Flavodoxin reduced + 2 H+ + ATP => DATP + H2O + 2 Flavodoxin semi oxidized in the cytoplasm. Ribonucleoside-triphosphate reductase (ATP) (flavodoxin), encoded by fig|222.276.peg.2698.
- 2 Flavodoxin reduced + 2 H+ + GTP => H2O + 2 Flavodoxin semi oxidized + DGTP in the cytoplasm. Ribonucleoside-triphosphate reductase (GTP) (flavodoxin), encoded by fig|222.276.peg.2698.
- 2 H+ + Carbamate => Ammonium + CO2 in the cytoplasm. Carbamate deaminase (EC 4.2.1.104, 3.5.1.110), encoded by fig|222.276.peg.12.
- H+ + 2 ATP => Diphosphate + P1,P4-Bis(5'-adenosyl) tetraphosphate in the cytoplasm. Ap4A synthetase (EC 2.7.7), encoded by fig|222.276.peg.333.
- H2O + P1,P4-Bis(5'-adenosyl) tetraphosphate => 2 H+ + 2 ADP in the cytoplasm. Ap4A hydrolase (EC 3.6.1.41), encoded by fig|222.276.peg.3385.
- Nicotinamide adenine dinucleotide - reduced + Peroxyaminoacrylate => Nicotinamide adenine dinucleotide + H2O + 3-Aminoacrylate in the cytoplasm. Peroxyaminoacrylate reductase, encoded by fig|222.276.peg.4800.
- H+ + H2O + 3-Aminoacrylate => Ammonium + Malonate semialdehyde in the cytoplasm. 3-aminoacrylate hydrolase (EC 3.5.1.-), encoded by fig|222.276.peg.3476.
- H+ + Malonate semialdehyde + Nicotinamide adenine dinucleotide phosphate - reduced => Nicotinamide adenine dinucleotide phosphate + 3-Hydroxypropanoate in the cytoplasm. Malonic semialdehyde reductase (EC 1.1.1.298, 1.1.1.-), encoded by fig|222.276.peg.3578.
- Phosphoenolpyruvate + H+ + UDP => UTP + Pyruvate in the cytoplasm. Pyruvate kinase(2) (EC 2.7.1.40), encoded by fig|222.276.peg.3089.
- Phosphoenolpyruvate + H+ + GDP => GTP + Pyruvate in the cytoplasm. Pyruvate kinase(3) (EC 2.7.1.40), encoded by fig|222.276.peg.3089.
- H+ + ATP + Nicotinate D-ribonucleotide <=> Diphosphate + Deamino-NAD+ in the cytoplasm. Nicotinate-nucleotide adenylyltransferase (EC 2.7.7.18, 2.7.7.1), encoded by fig|222.276.peg.2047.
- H+ + H2O + GTP => XTP + Ammonium in the cytoplasm. GTP amine hydrolysis (spontaneous), encoded by fig|222.276.peg.4400.
- XTP + H2O => H+ + Diphosphate + Xanthosine 5'-phosphate in the cytoplasm. Nucleoside triphosphate pyrophosphorylase (xtp) (EC 3.6.1.66, 3.6.1.-), encoded by fig|222.276.peg.940.
- H+ + Guanine + H2O => Xanthine + Ammonium in the cytoplasm. Guanine deaminase (EC 3.5.4.3), encoded by fig|222.276.peg.2161.

Genes: fig|222.276.peg.1895, fig|222.276.peg.1973, fig|222.276.peg.1988, fig|222.276.peg.5606, fig|222.276.peg.1482, fig|222.276.peg.4125, fig|222.276.peg.3354, fig|222.276.peg.3355, fig|222.276.peg.4716, fig|222.276.peg.3473, fig|222.276.peg.4774, fig|222.276.peg.187, fig|222.276.peg.3705, fig|222.276.peg.870, fig|222.276.peg.1474, fig|222.276.peg.1111, fig|222.276.peg.5123, fig|222.276.peg.4346, fig|222.276.peg.102, fig|222.276.peg.2940, fig|222.276.peg.56, fig|222.276.peg.932, fig|222.276.peg.4685, fig|222.276.peg.3952, fig|222.276.peg.3945, fig|222.276.peg.2860, fig|222.276.peg.2162, fig|222.276.peg.3385, fig|222.276.peg.4775, fig|222.276.peg.4364, fig|222.276.peg.2480, fig|222.276.peg.3633, fig|222.276.peg.4215, fig|222.276.peg.1978, fig|222.276.peg.2516, fig|222.276.peg.1364, fig|222.276.peg.1362, fig|222.276.peg.940, fig|222.276.peg.621, fig|222.276.peg.233, fig|222.276.peg.3857, fig|222.276.peg.3757, fig|222.276.peg.1094, fig|222.276.peg.2369, fig|222.276.peg.4894, fig|222.276.peg.3414, fig|222.276.peg.13, fig|222.276.peg.1706, fig|222.276.peg.2698, fig|222.276.peg.12, fig|222.276.peg.3089, fig|222.276.peg.333, fig|222.276.peg.4800, fig|222.276.peg.1219, fig|222.276.peg.2047, fig|222.276.peg.922, fig|222.276.peg.2700, fig|222.276.peg.1438, fig|222.276.peg.3476, fig|222.276.peg.3578, fig|222.276.peg.4400, fig|222.276.peg.2161